SRR9205843.asm1 (Gibbons-Lab/2021_microbiome_course_data): Nitrogen metabolism
Organism: an organism or community that the file does not name
14 reactions and 11 genes.
The model file names no subsystems; reactions are grouped by the subsystem or pathway that their identifiers have in BiGG, VMH, KEGG or MetaCyc, so a group may be only a fragment of its pathway.

1. Agmatine deaminase, EC 3.5.3.12
   Agmatine + H2O -> N-Carbamoylputrescine + Ammonium  (cytosol)
   Genes: k141_114_25

2. N-carbamoylputrescine amidohydrolase
   N-Carbamoylputrescine + 2 H2O + H+ -> Bicarbonate + Ammonium + Putrescine  (cytosol)
   Genes: k141_114_26

3. Allantoinase, EC 3.5.2.5
   Allantoin + H2O -> Allantoate + H+  (cytosol)
   Genes: k141_119_62 or k141_177_46

4. Glycine cleavage system, cytosol, EC 1.4.4.2, 1.8.1.4, 2.1.2.10
   CO2 + 5,10-Methylenetetrahydrofolate + Nicotinamide adenine dinucleotide - reduced + Ammonium -> Glycine + Nicotinamide adenine dinucleotide + 5,6,7,8-Tetrahydrofolate  (cytosol)
   Genes: k141_92_99

5. NADH:flavorubredoxin oxidoreductase, EC 1.7.1.14
   H+ + Nicotinamide adenine dinucleotide - reduced + 2 Nitric oxide -> H2O + Nitrous oxide + Nicotinamide adenine dinucleotide  (cytosol)
   Genes: k141_122_32

6. Nitrous oxide reductase (nadh), EC 1.7.99.6
   H+ + Nitrous oxide + Nicotinamide adenine dinucleotide - reduced -> H2O + Nitrogen + Nicotinamide adenine dinucleotide  (cytosol)
   Genes: k141_160_285

7. Nitrite Reductase (NADPH), EC 1.7.1.4
   5 H+ + 3 Nicotinamide adenine dinucleotide phosphate - reduced + Nitrite -> 2 H2O + 3 Nicotinamide adenine dinucleotide phosphate + Ammonium  (cytosol)
   Genes: k141_182_52

8. Nitrite Reductase (Ubiquinole-8, periplasm)
   2 H+ [periplasm] + Nitrite [periplasm] + 3 Ubiquinol-8 [cytosol] -> 2 H2O [periplasm] + Ammonium [periplasm] + 3 Ubiquinone-8 [cytosol]
   Genes: k141_81_65

9. Nitrite Reductase (Menaquinole-8, periplasm)
   2 H+ [periplasm] + 3 Menaquinol 8 [cytosol] + Nitrite [periplasm] -> 2 H2O [periplasm] + 3 Menaquinone 8 [cytosol] + Ammonium [periplasm]
   Genes: k141_81_65

10. Nitrite reductase (NADH)
   4 H+ + 3 Nicotinamide adenine dinucleotide - reduced + Nitrite -> H2O + 3 Nicotinamide adenine dinucleotide + Ammonium hydroxide  (cytosol)
   Genes: k141_182_52

11. Nitrite reductase (NADPH), EC 1.7.1.4
   4 H+ + 3 Nicotinamide adenine dinucleotide phosphate - reduced + Nitrite -> H2O + 3 Nicotinamide adenine dinucleotide phosphate + Ammonium hydroxide  (cytosol)
   Genes: k141_182_52

12. Ureidoglycolate hydrolase, EC 3.5.1.116, 3.5.3.19
   H2O + 2 H+ + (-)-Ureidoglycolate -> CO2 + Glyoxylate + 2 Ammonium  (cytosol)

13. Glutamate dehydrogenase (NAD), EC 1.4.1.2, 1.4.1.3, 1.4.1.4
   L-Glutamate + H2O + Nicotinamide adenine dinucleotide <-> 2-Oxoglutarate + 2 H+ + Nicotinamide adenine dinucleotide - reduced + Ammonia  (cytosol)
   Genes: k141_100_55

14. L-glutamate ferredoxin oxidoreductase, EC 1.4.7.1
   2-Oxoglutarate + 2 Reduced ferredoxin + L-Glutamine + 2 H+ -> 2 Oxidized ferredoxin + 2 L-Glutamate  (cytosol)
   Genes: k141_160_110

Genes: k141_114_25, k141_119_62, k141_177_46, k141_114_26, k141_100_55, k141_160_110, k141_92_99, k141_160_285, k141_122_32, k141_182_52, k141_81_65